One subsystem of Bradyrhizobium japonicum USDA 110 (ModelSEED/ProjectNotebooks), a genome-scale metabolic model of Bradyrhizobium diazoefficiens USDA 110: 13 reactions and 15 genes.
The model file names no subsystems; reactions are grouped by the subsystem or pathway that their identifiers have in BiGG, VMH, KEGG or MetaCyc, so a group may be only a fragment of its pathway.

1. Nicotinamide amidohydrolase, EC 3.5.1.19, 3.5.1.4
   Nicotinamide + H2O → NH3 + Niacin  (cytosol)
   Genes: peg_4549 or peg_677

2. Nicotinate D-ribonucleotide:pyrophosphate phosphoribosyltransferase, EC 2.4.2.11
   PPi + Nicotinate ribonucleotide ⇌ H+ + PRPP + Niacin  (cytosol)
   Genes: peg_2327

3. Nicotinate-nucleotide:pyrophosphate phosphoribosyltransferase, EC 2.4.2.19
   2 H+ + PRPP + Quinolinate → CO2 + PPi + Nicotinate ribonucleotide  (cytosol)
   Genes: peg_2540

4. ATP:nicotinamide-nucleotide adenylyltransferase, EC 2.7.7.1, 2.7.7.18
   Nicotinate ribonucleotide + ATP ⇌ PPi + Deamido-NAD  (cytosol)
   Genes: peg_430

5. Deamino-NAD+:ammonia ligase (AMP-forming), EC 6.3.1.5, 6.3.5.1
   NH3 + ATP + Deamido-NAD → NAD + AMP + PPi  (cytosol)
   Genes: peg_3780 or peg_4547

6. Deamido-NAD+:L-glutamine amido-ligase (AMP-forming), EC 6.3.5.1
   H2O + ATP + L-Glutamine + Deamido-NAD → NAD + AMP + PPi + L-Glutamate  (cytosol)
   Genes: peg_3780 or peg_4547

7. Nicotinate D-ribonucleotide phosphohydrolase, EC 3.1.3.5
   Nicotinate ribonucleotide + H2O → H+ + Nicotinate D-ribonucleoside + Phosphate  (cytosol)
   Genes: peg_2654

8. L-aspartate oxidase, EC 1.4.3.16
   L-Aspartate + O2 → H+ + Iminoaspartate + H2O2  (cytosol)
   Genes: peg_2541

9. quinolinate synthase, EC 2.5.1.72
   Glycerone-phosphate + Iminoaspartate → H+ + Quinolinate + 2 H2O + Phosphate  (cytosol)
   Genes: peg_2542

10. Nicotinamide ribonucleotide phosphohydrolase, EC 3.1.3.5
   Nicotinamide ribonucleotide + H2O → H+ + N-Ribosylnicotinamide + Phosphate  (cytosol)
   Genes: peg_2654

11. ATP:nicotinamide-nucleotide adenylyltransferase, EC 2.7.7.1, 2.7.7.18
   Nicotinamide ribonucleotide + ATP ⇌ NAD + PPi  (cytosol)
   Genes: peg_430

12. ATP:NAD+ 2'-phosphotransferase, EC 2.7.1.23
   NAD + ATP ⇌ NADP + ADP  (cytosol)
   Genes: peg_5516 and peg_5515

13. NADPH:NAD+ oxidoreductase (B-specific), EC 1.6.1.1, 1.6.1.2, 1.6.1.3
   NADPH + NAD ⇌ NADP + NADH  (cytosol)
   Genes: peg_7126 and peg_7124 and peg_7125

Genes: peg_4549, peg_677, peg_2541, peg_2542, peg_2327, peg_2654, peg_430, peg_3780, peg_4547, peg_2540, peg_5516, peg_5515, peg_7126, peg_7124, peg_7125

Subsystem: Nicotinate and nicotinamide metabolism